One subsystem of 1206745.3 (emmamglass/PATHGENN), a genome-scale metabolic model of Helicobacter cinaedi CCUG 18818 = ATCC BAA-847: 37 reactions and 38 genes.
The model file names no subsystems; reactions are grouped by the subsystem or pathway that their identifiers have in BiGG, VMH, KEGG or MetaCyc, so a group may be only a fragment of its pathway.
Identifiers like hcb:HCBAA847_0816 are KEGG genes, often of other species, which seem to stand in for this genome's matching genes.

1. CARBPSYN-RXN, EC 6.3.5.5
   L-Glutamine + H2O + 2 ATP + H2CO3 => Carbamoylphosphate + 2 ADP + Phosphate + L-Glutamate + 2 H+  (cytosol)
   Genes: hcb:HCBAA847_0816 or haxi:HAALTHF_04080n or hcb:HCBAA847_0892 or hcp:HCN_1768 or hcp:HCN_1082 or cll:CONCH_0305 or fgg:FSB75_02895

2. ASPCARBTRANS-RXN, EC 2.1.3.2
   L-Aspartate + Carbamoylphosphate => Phosphate + H+ + N-Carbamoyl-L-aspartate  (cytosol)
   Genes: hcb:HCBAA847_1839

3. Dihydroorotase, EC 3.5.2.3
   N-Carbamoyl-L-aspartate + H+ <=> S-Dihydroorotate + H2O  (cytosol)
   Genes: hcp:HCN_0993 or hcp:HCN_0312

4. (S)-dihydroorotate:quinone oxidoreductase, EC 1.3.5.2
   S-Dihydroorotate + Chinone <=> Orotate + Quinol  (cytosol)
   Genes: hcb:HCBAA847_1216

5. OPRT, EC 2.4.2.10
   PPi + H+ + Orotidylic acid <=> Orotate + PRPP  (cytosol)
   Genes: hcp:HCN_1032

6. UMP diphosphorylase, EC 2.4.2.9
   Uracil + PRPP => UMP + PPi + H+  (cytosol)
   Genes: aho:Ahos_0755

7. Ump Kinase, EC 2.7.4.14, 2.7.4.22, 2.7.4.4
   ATP + H+ + UMP <=> ADP + UDP  (cytosol)
   Genes: hcb:HCBAA847_0371

8. Rxnqt-4150, EC 3.1.3.5
   H2O + UMP => Uridine + Phosphate  (cytosol)
   Genes: mdv:C5Q96_06450 or hcb:HCBAA847_0548 or tnr:Thena_1171

9. Cytidine Deaminase, EC 3.5.4.5
   H2O + H+ + Cytidine <=> NH3 + Uridine  (cytosol)
   Genes: dau:Daud_2046

10. 5'-Nucleotidase (Dcmp), EC 3.1.3.-, 3.1.3.5
   dCMP + H2O => Deoxycytidine + Phosphate  (cytosol)
   Genes: mdv:C5Q96_06450 or hsc:HVS_02535 or hcb:HCBAA847_0548 or tnr:Thena_1171

11. Deoxycytidine aminohydrolase, EC 3.5.4.14, 3.5.4.5
   H2O + H+ + Deoxycytidine <=> NH3 + Deoxyuridine  (cytosol)
   Genes: dau:Daud_2046

12. Cytidine-5'-Monophosphate Phosphohydrolase, EC 3.1.3.5, 3.1.3.91
   H2O + CMP => Cytidine + Phosphate  (cytosol)
   Genes: mdv:C5Q96_06450 or hcb:HCBAA847_0548 or tnr:Thena_1171

13. Beta-ureidopropionase, EC 3.5.1.6
   3-Ureidopropanoate + H2O + 2 H+ => beta-Alanine + CO2 + NH3  (cytosol)
   Genes: hhe:HH_1352

14. 3-Ureidoisobutyrate amidohydrolase, EC 3.5.1.6
   3-Ureidoisobutyrate + H2O + 2 H+ => L-3-Amino-isobutyrate + CO2 + NH3  (cytosol)
   Genes: hhe:HH_1352

15. 3-Hydroxypropionate:Nadp+ Oxidoreductase, EC 1.1.1.-, 1.1.1.298
   Hydracrylic acid + NADP <=> 3-Oxopropanoate + NADPH + H+  (cytosol)
   Genes: hcp:HCN_1594

16. ODCase, EC 4.1.1.23
   Orotidylic acid + H+ => CO2 + UMP  (cytosol)
   Genes: hcb:HCBAA847_1141

17. 5-Methylcytosine aminohydrolase, EC 3.5.4.1
   5-Methylcytosine + H2O + H+ <=> Thymine + NH3  (cytosol)
   Genes: loki:Lokiarch_40350

18. Cytosine aminohydrolase, EC 3.5.4.1
   Cytosine + H2O + H+ => NH3 + Uracil  (cytosol)
   Genes: loki:Lokiarch_40350

19. ATP:UDP phosphotransferase, EC 2.7.4.6
   ATP + UDP <=> ADP + UTP  (cytosol)
   Genes: hcb:HCBAA847_2092

20. CTP aminohydrolase, EC 3.5.4.13
   H2O + CTP + H+ <=> NH3 + UTP  (cytosol)
   Genes: hcp:HCN_1538

21. CTP synthase, EC 6.3.4.2
   H2O + ATP + L-Glutamine + UTP => ADP + Phosphate + L-Glutamate + CTP + 2 H+  (cytosol)
   Genes: hcp:HCN_0429 or hhm:BN341_18130

22. ATP:CDP phosphotransferase, EC 2.7.4.6
   ATP + CDP <=> ADP + CTP  (cytosol)
   Genes: hcb:HCBAA847_2092

23. Utp:Ammonia Ligase (Adp-Forming), EC 6.3.4.2
   ATP + NH3 + UTP => ADP + Phosphate + CTP + 2 H+  (cytosol)
   Genes: hcp:HCN_0429 or hhm:BN341_18130

24. Atp:2'-Deoxy-5-Hydroxymethylcytidine-5'-Diphosphate Phosphotransferase, EC 2.7.4.6
   2'-Deoxy-5-hydroxymethylcytidine-5'-diphosphate + ATP <=> 2'-Deoxy-5-hydroxymethylcytidine-5'-triphosphate + ADP  (cytosol)
   Genes: hcb:HCBAA847_2092

25. Thioredoxin Reductase (Nadph), EC 1.6.4.5, 1.8.1.9
   trdox + NADPH + H+ <=> trdrd + NADP  (cytosol)
   Genes: mhad:B586_16720 or bprs:CK3_07190 or hcp:HCN_1497 or hcp:HCN_0054

26. 2'-Deoxyuridine 5'-diphosphate:oxidized-thioredoxin, EC 1.17.4.1
   UDP + trdrd <=> H2O + dUDP + trdox  (cytosol)
   Genes: hcp:HCN_0319 or hcb:HCBAA847_1083

27. ATP:dUMP phosphotransferase, EC 2.7.4.4, 2.7.4.9
   ATP + H+ + dUMP <=> dUDP + ADP  (cytosol)
   Genes: hcb:HCBAA847_0949

28. Dudp Phosphotransferase, EC 2.7.4.6
   ATP + dUDP <=> ADP + dUTP  (cytosol)
   Genes: hcb:HCBAA847_2092

29. Dctp Deaminase, EC 3.5.4.13
   dCTP + H2O + H+ <=> dUTP + NH3  (cytosol)
   Genes: hcp:HCN_1538

30. Dutp Pyrophosphatase, EC 3.6.1.19, 3.6.1.23
   H2O + dUTP => PPi + 2 H+ + dUMP  (cytosol)
   Genes: hcp:HCN_0722 or hhm:BN341_17700 or hcb:HCBAA847_1040

31. 5'-Nucleotidase (Dump), EC 3.1.3.5
   dUMP + H2O => Deoxyuridine + Phosphate  (cytosol)
   Genes: mdv:C5Q96_06450 or hsc:HVS_02535 or hcb:HCBAA847_0548 or tnr:Thena_1171

32. 5,10-Methylenetetrahydrofolate,Nadph:Dump C-Methyltransferase, EC 2.1.1.148
   FADH2 + 5-10-Methylenetetrahydrofolate + dUMP <=> FAD + Tetrahydrofolate + dTMP  (cytosol)
   Genes: hcb:HCBAA847_2360

33. 5'-nucleotidase (dTMP), EC 3.1.3.35, 3.1.3.5
   dTMP + H2O => Thymidine + Phosphate  (cytosol)
   Genes: mdv:C5Q96_06450 or hsc:HVS_02535 or hcb:HCBAA847_0548 or tnr:Thena_1171

34. Thymidylate Kinase, EC 2.7.4.12, 2.7.4.13, 2.7.4.9
   ATP + H+ + dTMP <=> dTDP + ADP  (cytosol)
   Genes: hcb:HCBAA847_0949

35. Dtdp Phosphotransferase, EC 2.7.4.6
   ATP + dTDP <=> TTP + ADP  (cytosol)
   Genes: hcb:HCBAA847_2092

36. 2'-Deoxycytidine diphosphate:oxidized-thioredoxin 2'-oxidoreductase, EC 1.17.4.1
   CDP + trdrd <=> dCDP + H2O + trdox  (cytosol)
   Genes: hcp:HCN_0319 or hcb:HCBAA847_1083

37. Dcdp Phosphotransferase, EC 2.7.4.6
   ATP + dCDP <=> ADP + dCTP  (cytosol)
   Genes: hcb:HCBAA847_2092

Genes: aho:Ahos_0755, mhad:B586_16720, bprs:CK3_07190, hcp:HCN_1497, hcp:HCN_0054, hcb:HCBAA847_0371, hcb:HCBAA847_0816, haxi:HAALTHF_04080n, hcb:HCBAA847_0892, hcp:HCN_1768, hcp:HCN_1082, cll:CONCH_0305, fgg:FSB75_02895, mdv:C5Q96_06450, hsc:HVS_02535, hcb:HCBAA847_0548, tnr:Thena_1171, hcp:HCN_0993, hcp:HCN_0312, hcb:HCBAA847_1839, hhe:HH_1352, hcp:HCN_1538, hcp:HCN_0722, hhm:BN341_17700, hcb:HCBAA847_1040, hcb:HCBAA847_0949, hcp:HCN_0429, hhm:BN341_18130, hcp:HCN_1594, hcb:HCBAA847_1141, hcb:HCBAA847_2360, dau:Daud_2046, hcp:HCN_1032, hcp:HCN_0319, hcb:HCBAA847_1083, hcb:HCBAA847_1216, loki:Lokiarch_40350, hcb:HCBAA847_2092

Subsystem: Pyrimidine metabolism